Sphingomonas_phyllosphaerae_5_2_SEED_model (roschlec/phdproject): Fatty acid elongation
Organism: Sphingomonas phyllosphaerae
19 reactions and 12 genes.
The model file names no subsystems; reactions are grouped by the subsystem or pathway that their identifiers have in BiGG, VMH, KEGG or MetaCyc, so a group may be only a fragment of its pathway.

reaction | equation | compartment | EC | gene rule | PMID
(S)-3-Hydroxyhexadecanoyl-CoA:NAD+ oxidoreductase | NAD + (S)-3-Hydroxyhexadecanoyl-CoA <-> NADH + H+ + 3-Oxopalmitoyl-CoA | cytosol_0 | 1.1.1.211, 1.1.1.35 | ((fig|6666666.260994.peg.1467 or fig|6666666.260994.peg.2335 or fig|6666666.260994.peg.1275) and fig|6666666.260994.peg.2335) or (fig|6666666.260994.peg.2335 or fig|6666666.260994.peg.1275 or fig|6666666.260994.peg.1467) | -
myristoyl-CoA:acetylCoA C-myristoyltransferase | Acetyl-CoA + Myristoyl-CoA <-> CoA + 3-Oxopalmitoyl-CoA | cytosol_0 | 2.3.1.155, 2.3.1.16 | fig|6666666.260994.peg.2336 or fig|6666666.260994.peg.3178 or fig|6666666.260994.peg.2144 | -
Hexanoyl-CoA:acetyl-CoA C-acyltransferase | Acetyl-CoA + Hexanoyl-CoA <-> CoA + 3-Oxooctanoyl-CoA | cytosol_0 | 2.3.1.16 | fig|6666666.260994.peg.3178 or fig|6666666.260994.peg.2336 or fig|6666666.260994.peg.2144 | -
(S)-Hydroxyoctanoyl-CoA:NAD+ oxidoreductase | NAD + (S)-Hydroxyoctanoyl-CoA <-> NADH + H+ + 3-Oxooctanoyl-CoA | cytosol_0 | 1.1.1.211, 1.1.1.35 | (fig|6666666.260994.peg.2335 and (fig|6666666.260994.peg.2335 or fig|6666666.260994.peg.1275 or fig|6666666.260994.peg.1467)) or (fig|6666666.260994.peg.2335 or fig|6666666.260994.peg.1275 or fig|6666666.260994.peg.1467) | -
(S)-Hydroxydecanoyl-CoA hydro-lyase | (S)-Hydroxydecanoyl-CoA <-> H2O + (2E)-Decenoyl-CoA | cytosol_0 | 4.2.1.17, 4.2.1.74 | fig|6666666.260994.peg.561 or fig|6666666.260994.peg.948 or fig|6666666.260994.peg.1467 or fig|6666666.260994.peg.2665 or fig|6666666.260994.peg.2749 | -
(S)-3-Hydroxydodecanoyl-CoA hydro-lyase | (S)-3-Hydroxydodecanoyl-CoA <-> H2O + (2E)-Dodecenoyl-CoA | cytosol_0 | 4.2.1.17, 4.2.1.74 | fig|6666666.260994.peg.2749 or fig|6666666.260994.peg.1467 or fig|6666666.260994.peg.2665 or fig|6666666.260994.peg.948 or fig|6666666.260994.peg.561 | -
(S)-3-Hydroxytetradecanoyl-CoA:NAD+ oxidoreductase | NAD + (S)-3-Hydroxytetradecanoyl-CoA <-> NADH + H+ + 3-Oxotetradecanoyl-CoA | cytosol_0 | 1.1.1.211, 1.1.1.35 | ((fig|6666666.260994.peg.1275 or fig|6666666.260994.peg.2335 or fig|6666666.260994.peg.1467) and fig|6666666.260994.peg.2335) or (fig|6666666.260994.peg.1275 or fig|6666666.260994.peg.2335 or fig|6666666.260994.peg.1467) | -
Lauroyl-CoA:acetyl-CoA C-acyltransferase | Acetyl-CoA + Lauroyl-CoA <-> CoA + 3-Oxotetradecanoyl-CoA | cytosol_0 | 2.3.1.16 | fig|6666666.260994.peg.2144 or fig|6666666.260994.peg.3178 or fig|6666666.260994.peg.2336 | -
(S)-3-Hydroxyhexadecanoyl-CoA hydro-lyase | (S)-3-Hydroxyhexadecanoyl-CoA <-> H2O + (2E)-Hexadecenoyl-CoA | cytosol_0 | 4.2.1.17, 4.2.1.74 | fig|6666666.260994.peg.2749 or fig|6666666.260994.peg.2665 or fig|6666666.260994.peg.1467 or fig|6666666.260994.peg.561 or fig|6666666.260994.peg.948 | -
(S)-Hydroxydecanoyl-CoA:NAD+ oxidoreductase | NAD + (S)-Hydroxydecanoyl-CoA <-> NADH + H+ + 3-Oxodecanoyl-CoA | cytosol_0 | 1.1.1.211, 1.1.1.35 | (fig|6666666.260994.peg.2335 and (fig|6666666.260994.peg.2335 or fig|6666666.260994.peg.1275 or fig|6666666.260994.peg.1467)) or (fig|6666666.260994.peg.1275 or fig|6666666.260994.peg.2335 or fig|6666666.260994.peg.1467) | -
Octanoyl-CoA:acetyl-CoA C-acyltransferase | Acetyl-CoA + Octanoyl-CoA <-> CoA + 3-Oxodecanoyl-CoA | cytosol_0 | 2.3.1.16 | fig|6666666.260994.peg.2144 or fig|6666666.260994.peg.2336 or fig|6666666.260994.peg.3178 | -
(S)-Hydroxyoctanoyl-CoA hydro-lyase | (S)-Hydroxyoctanoyl-CoA <-> H2O + (2E)-Octenoyl-CoA | cytosol_0 | 4.2.1.17, 4.2.1.74 | fig|6666666.260994.peg.2749 or fig|6666666.260994.peg.1467 or fig|6666666.260994.peg.2665 or fig|6666666.260994.peg.948 or fig|6666666.260994.peg.561 | -
Decanoyl-CoA:acetyl-CoA C-acyltransferase | Acetyl-CoA + Decanoyl-CoA <-> CoA + 3-Oxododecanoyl-CoA | cytosol_0 | 2.3.1.16 | fig|6666666.260994.peg.3178 or fig|6666666.260994.peg.2336 or fig|6666666.260994.peg.2144 | -
(S)-3-Hydroxydodecanoyl-CoA:NAD+ oxidoreductase | NAD + (S)-3-Hydroxydodecanoyl-CoA <-> NADH + H+ + 3-Oxododecanoyl-CoA | cytosol_0 | 1.1.1.211, 1.1.1.35 | (fig|6666666.260994.peg.2335 and (fig|6666666.260994.peg.1467 or fig|6666666.260994.peg.1275 or fig|6666666.260994.peg.2335)) or (fig|6666666.260994.peg.2335 or fig|6666666.260994.peg.1275 or fig|6666666.260994.peg.1467) | -
(3S)-3-Hydroxyacyl-CoA:NAD+ oxidoreductase | NAD + (S)-3-Hydroxyacyl-CoA <-> NADH + H+ + 3-Oxoacyl-CoA | cytosol_0 | 1.1.1.-, 1.1.1.211, 1.1.1.35 | fig|6666666.260994.peg.1467 or fig|6666666.260994.peg.2335 or fig|6666666.260994.peg.1275 | -
(3R)-3-Hydroxyacyl-CoA:NADP+ oxidoreductase | NADP + (R)-3-Hydroxyacyl-CoA <-> NADPH + H+ + 3-Oxoacyl-CoA | cytosol_0 | 1.1.1.330, 1.1.1.36 | fig|6666666.260994.peg.2794 or fig|6666666.260994.peg.2216 | -
(S)-Hydroxyhexanoyl-CoA:NAD+ oxidoreductase | NAD + (S)-Hydroxyhexanoyl-CoA <-> NADH + H+ + 3-Oxohexanoyl-CoA | cytosol_0 | 1.1.1.211, 1.1.1.35 | (fig|6666666.260994.peg.2335 and (fig|6666666.260994.peg.2335 or fig|6666666.260994.peg.1275 or fig|6666666.260994.peg.1467)) or (fig|6666666.260994.peg.1467 or fig|6666666.260994.peg.1275 or fig|6666666.260994.peg.2335) | -
butanoyl CoA acetyl CoA C butanoyltransferase | Acetyl-CoA + Butyryl-CoA <-> CoA + 3-Oxohexanoyl-CoA | cytosol_0 | 2.3.1.16, 2.3.1.9 | (fig|6666666.260994.peg.2336 or fig|6666666.260994.peg.3178 or fig|6666666.260994.peg.2144) or (fig|6666666.260994.peg.2144 or fig|6666666.260994.peg.2336 or fig|6666666.260994.peg.3178) | -
(S)-3-Hydroxytetradecanoyl-CoA hydro-lyase | (S)-3-Hydroxytetradecanoyl-CoA <-> H2O + (2E)-Tetradecenoyl-CoA | cytosol_0 | 4.2.1.17, 4.2.1.74 | fig|6666666.260994.peg.561 or fig|6666666.260994.peg.948 or fig|6666666.260994.peg.2749 or fig|6666666.260994.peg.1467 or fig|6666666.260994.peg.2665 | -

Genes: fig|6666666.260994.peg.1467, fig|6666666.260994.peg.2335, fig|6666666.260994.peg.1275, fig|6666666.260994.peg.3178, fig|6666666.260994.peg.2336, fig|6666666.260994.peg.2144, fig|6666666.260994.peg.561, fig|6666666.260994.peg.948, fig|6666666.260994.peg.2665, fig|6666666.260994.peg.2749, fig|6666666.260994.peg.2794, fig|6666666.260994.peg.2216